Model Exported from COBRA Toolbox (emilpaulitz/PCM): MetaCyc:gluconeogenesis I
Organism: an organism or community that the file does not name
28 reactions and 14 genes.

reaction | equation | compartment | EC | gene rule | PMID
R00199: ATP:pyruvate,water phosphotransferase | H2O, water + Adenosine 5-triphosphate + Pyruvate → Adenosine 5-monophosphate + Orthophosphate + Phosphoenolpyruvate + 2 H+, proton | chloroplast | - | - | -
R00658_REV: 2-phospho-D-glycerate hydro-lyase (phosphoenolpyruvate-forming) (reversible) | H2O, water + Phosphoenolpyruvate → 2-Phosphoglycerate | chloroplast | 4.2.1.11 | ATBay_0_1G66680 | -
R00658: 2-phospho-D-glycerate hydro-lyase (phosphoenolpyruvate-forming) | 2-Phosphoglycerate → H2O, water + Phosphoenolpyruvate | chloroplast | 4.2.1.11 | ATBay_0_1G66680 | -
R00762: D-Fructose-1,6-bisphosphate 1-phosphohydrolase | H2O, water + Fructose 1,6-bisphosphate → Orthophosphate + 2 H+, proton + D-Fructose 6-phosphate | chloroplast | 3.1.3.11 | ATBay_0_3G49910 | -
R00342_REV: (S)-malate:NAD+ oxidoreductase (reversible) | NADH + Oxaloacetate + H+, proton → Malate + NAD+ | chloroplast | 1.1.1.37 | ATBay_0_3G43560 | -
R00342: (S)-malate:NAD+ oxidoreductase | Malate + NAD+ → NADH + Oxaloacetate + H+, proton | chloroplast | 1.1.1.37 | ATBay_0_3G43560 | -
R01061_REV_EXP_1: D-glyceraldehyde-3-phosphate:NAD+ oxidoreductase (phosphorylating) (reversible) | NADH + H+, proton + 3-Phospho-D-glyceroyl phosphate → Orthophosphate + Glyceraldehyde 3-phosphate + NAD+ | chloroplast | 1.2.1.12 | ATBay_0_1G25230 | -
R01015: D-glyceraldehyde-3-phosphate aldose-ketose-isomerase | Glyceraldehyde 3-phosphate → glycerone phosphate | chloroplast | 5.3.1.1 | ATBay_0_2G21140 | -
R01015_REV: D-glyceraldehyde-3-phosphate aldose-ketose-isomerase (reversible) | glycerone phosphate → Glyceraldehyde 3-phosphate | chloroplast | 5.3.1.1 | ATBay_0_2G21140 | -
R01061_EXP_1: D-glyceraldehyde-3-phosphate:NAD+ oxidoreductase (phosphorylating) | Orthophosphate + Glyceraldehyde 3-phosphate + NAD+ → NADH + H+, proton + 3-Phospho-D-glyceroyl phosphate | chloroplast | 1.2.1.12 | ATBay_0_1G25230 | -
R01061_REV_EXP_2: D-glyceraldehyde-3-phosphate:NAD+ oxidoreductase (phosphorylating) (reversible) | NADH + H+, proton + 3-Phospho-D-glyceroyl phosphate → Orthophosphate + Glyceraldehyde 3-phosphate + NAD+ | chloroplast | 1.2.1.12 | ATBay_0_1G71840 | -
R01061_EXP_2: D-glyceraldehyde-3-phosphate:NAD+ oxidoreductase (phosphorylating) | Orthophosphate + Glyceraldehyde 3-phosphate + NAD+ → NADH + H+, proton + 3-Phospho-D-glyceroyl phosphate | chloroplast | 1.2.1.12 | ATBay_0_1G71840 | -
R01068_REV_EXP_1: D-fructose-1,6-bisphosphate D-glyceraldehyde-3-phosphate-lyase (glycerone-phosphate-forming) (reversible) | 4 H+, proton + glycerone phosphate + Glyceraldehyde 3-phosphate → Fructose 1,6-bisphosphate | chloroplast | 4.1.2.13 | ATBay_0_2G10100 | -
R01068_EXP_1: D-fructose-1,6-bisphosphate D-glyceraldehyde-3-phosphate-lyase (glycerone-phosphate-forming) | Fructose 1,6-bisphosphate → 4 H+, proton + glycerone phosphate + Glyceraldehyde 3-phosphate | chloroplast | 4.1.2.13 | ATBay_0_2G10100 | -
R01068_REV_EXP_2: D-fructose-1,6-bisphosphate D-glyceraldehyde-3-phosphate-lyase (glycerone-phosphate-forming) (reversible) | 4 H+, proton + glycerone phosphate + Glyceraldehyde 3-phosphate → Fructose 1,6-bisphosphate | chloroplast | 4.1.2.13 | ATBay_0_2G21300 | -
R01068_EXP_2: D-fructose-1,6-bisphosphate D-glyceraldehyde-3-phosphate-lyase (glycerone-phosphate-forming) | Fructose 1,6-bisphosphate → 4 H+, proton + glycerone phosphate + Glyceraldehyde 3-phosphate | chloroplast | 4.1.2.13 | ATBay_0_2G21300 | -
R01068_REV_EXP_3: D-fructose-1,6-bisphosphate D-glyceraldehyde-3-phosphate-lyase (glycerone-phosphate-forming) (reversible) | 4 H+, proton + glycerone phosphate + Glyceraldehyde 3-phosphate → Fructose 1,6-bisphosphate | chloroplast | 4.1.2.13 | ATBay_0_4G45940 | -
R01068_EXP_3: D-fructose-1,6-bisphosphate D-glyceraldehyde-3-phosphate-lyase (glycerone-phosphate-forming) | Fructose 1,6-bisphosphate → 4 H+, proton + glycerone phosphate + Glyceraldehyde 3-phosphate | chloroplast | 4.1.2.13 | ATBay_0_4G45940 | -
R01512_REV_EXP_1: ATP:3-phospho-D-glycerate 1-phosphotransferase (reversible) | Adenosine 5-diphosphate + 3-Phospho-D-glyceroyl phosphate → Adenosine 5-triphosphate + 3-Phosphoglycerate | chloroplast | 2.7.2.3 | ATBay_0_1G51670 | -
R01512_EXP_1: ATP:3-phospho-D-glycerate 1-phosphotransferase | Adenosine 5-triphosphate + 3-Phosphoglycerate → Adenosine 5-diphosphate + 3-Phospho-D-glyceroyl phosphate | chloroplast | 2.7.2.3 | ATBay_0_1G51670 | -
R01512_REV_EXP_2: ATP:3-phospho-D-glycerate 1-phosphotransferase (reversible) | Adenosine 5-diphosphate + 3-Phospho-D-glyceroyl phosphate → Adenosine 5-triphosphate + 3-Phosphoglycerate | chloroplast | 2.7.2.3 | ATBay_0_3G21650 | -
R01512_EXP_2: ATP:3-phospho-D-glycerate 1-phosphotransferase | Adenosine 5-triphosphate + 3-Phosphoglycerate → Adenosine 5-diphosphate + 3-Phospho-D-glyceroyl phosphate | chloroplast | 2.7.2.3 | ATBay_0_3G21650 | -
R01518_REV_EXP_1: D-phosphoglycerate 2,3-phosphomutase (reversible) | 3-Phosphoglycerate → 2-Phosphoglycerate | chloroplast | 5.4.2.11 | ATBay_0_1G30770 | -
R01518_EXP_1: D-phosphoglycerate 2,3-phosphomutase | 2-Phosphoglycerate → 3-Phosphoglycerate | chloroplast | 5.4.2.11 | ATBay_0_1G30770 | -
R01518_REV_EXP_2: D-phosphoglycerate 2,3-phosphomutase (reversible) | 3-Phosphoglycerate → 2-Phosphoglycerate | chloroplast | 5.4.2.11 | ATBay_0_1G70410 | -
R01518_EXP_2: D-phosphoglycerate 2,3-phosphomutase | 2-Phosphoglycerate → 3-Phosphoglycerate | chloroplast | 5.4.2.11 | ATBay_0_1G70410 | -
R02740_REV: alpha-D-Glucose 6-phosphate ketol-isomerase (reversible) | D-Fructose 6-phosphate → alpha-D-Glucose 6-phosphate | chloroplast | 5.3.1.9 | ATBay_0_4G31590 | -
R02740: alpha-D-Glucose 6-phosphate ketol-isomerase | alpha-D-Glucose 6-phosphate → D-Fructose 6-phosphate | chloroplast | 5.3.1.9 | ATBay_0_4G31590 | -

Genes: ATBay_0_3G43560, ATBay_0_1G66680, ATBay_0_3G49910, ATBay_0_2G21140, ATBay_0_1G25230, ATBay_0_1G71840, ATBay_0_2G10100, ATBay_0_2G21300, ATBay_0_4G45940, ATBay_0_1G51670, ATBay_0_3G21650, ATBay_0_1G30770, ATBay_0_1G70410, ATBay_0_4G31590